reduced_model_CF_WT_P2_Bio143 (LewisLabUCSD/iCHO3K): N-GLYCAN METABOLISM
Organism: an organism or community that the file does not name
28 reactions and 29 genes.

1. UDP-GlcNAc:betaGal beta-1,3-N-acetylglucosaminyltransferase 3, Golgi apparatus (B3GNT38g)
   udpgalactose + d-galactosyl-n-acylsphingosine -> H+ + udp c9h11n2o12p2 + digalactosylceramide  (Golgi apparatus)
   Genes: A4galt

2. Glycolipid 1,6-alpha-D-mannosyltransferase (CHO) (G16MT)
   gdp-d-mannose + alpha-d-mannosyl-beta-d-mannosyl-diacylchitobiosyldiphosphodolichol -> H+ + gdp c10h12n5o11p2 + (alpha-d-mannosyl)2-beta-d-mannosyl-diacetylchitobiosyldiphosphodolichol  (cytosol)

3. Glycolipid 1,2-alpha-D-mannosyltransferase (G12MT1)
   gdp-d-mannose + (alpha-d-mannosyl)2-beta-d-mannosyl-diacetylchitobiosyldiphosphodolichol -> H+ + gdp c10h12n5o11p2 + (alpha-d-mannosyl)3-beta-d-mannosyl-diacetylchitodiphosphodolichol  (cytosol)
   Genes: Alg11 or LOC100765573

4. Glycolipid 1,2-alpha-D-mannosyltransferase (G12MT2)
   gdp-d-mannose + (alpha-d-mannosyl)3-beta-d-mannosyl-diacetylchitodiphosphodolichol -> H+ + gdp c10h12n5o11p2 + (alpha-d-mannosyl)4-beta-d-mannosyl-diacetylchitobiosyldiphosphodolichol  (cytosol)
   Genes: Alg11 or LOC100765573

5. GAUGE-R06128
   gdp-d-mannose + (glcnac)2 (man)4 (pp-dol)1 <-> gdp c10h12n5o11p2 + (alpha-d-mannosyl)4-beta-d-mannosyl-diacetylchitobiosyldiphosphodolichol  (cytosol)

6. glycosylasparaginase, lysosomal (GASNASE2ly)
   h2o + n-acetyl-beta-d-glucosaminyl-1,2-alpha-d-mannosyl-1,3-(n-acetyl-beta-d-glucosaminyl-1,2-alpha-d-mannosyl-1,6)-(n-acetyl-beta-d-glucosaminyl-1,4)-beta-d-mannosyl-1,4-n-acetyl-beta-d-glucosaminyl-r -> n2m2nmasn (w/o peptide linkage) + protein-linked asparagine residue (n-glycosylation site)  (lysosome)
   Genes: Aga

7. endo-beta-N-acetylglucosaminidase, lysosomal (ENGASE2ly)
   h2o + n2m2nmasn (w/o peptide linkage) -> n-acetyl-d-glucosamine + reducing glcnac removed form of n2m2nmasn (w/o peptide)  (lysosome)

8. beta-N-acetylhexosaminidase, lysosomal (AHEXASE2ly)
   3 h2o + reducing glcnac removed form of n2m2nmasn (w/o peptide) -> 3 n-acetyl-d-glucosamine + (alpha-d-mannosyl)2-beta-d-mannosyl-n-acetylglucosamine  (lysosome)
   Genes: LOC100756663 or LOC100756951 or LOC100766960 or Hexa or Hexd

9. alpha-mannosidase, lysosomal (A_MANASEly)
   2 h2o + (alpha-d-mannosyl)2-beta-d-mannosyl-n-acetylglucosamine -> 2 d-mannose + beta-1,4-mannose-n-acetylglucosamine  (lysosome)
   Genes: Man2b1 or Man2b2

10. beta-mannosidase, lysosomal (B_MANNASEly)
   h2o + beta-1,4-mannose-n-acetylglucosamine -> n-acetyl-d-glucosamine + d-mannose  (lysosome)
   Genes: Manba or LOC103159932

11. glycosylasparaginase, lysosomal (GASNASEly)
   h2o + de-fuc form of pa6 -> de-fuc form of pa6 (w/o peptide linkage) + protein-linked asparagine residue (n-glycosylation site)  (lysosome)
   Genes: Aga

12. endo-beta-N-acetylglucosaminidase, lysosomal (ENGASEly)
   h2o + de-fuc form of pa6 (w/o peptide linkage) -> n-acetyl-d-glucosamine + de-fuc, reducing glcnac removed form of pa6 (w/o peptide linkage)  (lysosome)

13. sialidase, lysosomal (SIAASEly)
   2 h2o + de-fuc, reducing glcnac removed form of pa6 (w/o peptide linkage) -> de-fuc, reducing glcnac removed, de-sia form of pa6 (w/o peptide linkage) + 2 n-acetylneuraminate  (lysosome)
   Genes: Galns and Glb1 and Neu1 and Ctsa

14. beta-galactosidase, lysosomal (GALASE1ly)
   2 h2o + de-fuc, reducing glcnac removed, de-sia form of pa6 (w/o peptide linkage) -> de-fuc, reducing glcnac removed, de-sia, de-gal form of pa6 (w/o peptide linkage) + 2 d-galactose  (lysosome)
   Genes: (Galns and Glb1 and Ctsa) or (Glb1 and Ctsa)

15. beta-N-acetylhexosaminidase, lysosomal (AHEXASEly)
   2 h2o + de-fuc, reducing glcnac removed, de-sia, de-gal form of pa6 (w/o peptide linkage) -> 2 n-acetyl-d-glucosamine + (alpha-d-mannosyl)2-beta-d-mannosyl-n-acetylglucosamine  (lysosome)
   Genes: LOC100756663 or LOC100756951 or LOC100766960 or Hexa or Hexd

16. GAUGE-R06238
   gdp-d-mannose + alpha-d-mannosyl-beta-d-mannosyl-diacylchitobiosyldiphosphodolichol <-> gdp c10h12n5o11p2 + (glcnac)2 (man)3 (pp-dol)1  (cytosol)
   Genes: Alg2

17. GDP-Man:Man3GlcNAc2-PP-dolichol alpha-1,2-mannosyltransferase (EC 2.4.1.131) (GAUGE-R06127)
   2 gdp-d-mannose + (glcnac)2 (man)3 (pp-dol)1 <-> 2 H+ + 2 gdp c10h12n5o11p2 + (glcnac)2 (man)4 (pp-dol)1  (cytosol)
   Genes: LOC100765573 or Alg11

18. Mannosyl (Alpha-1,6-)-Glycoprotein Beta-1,6-N-Acetyl-Glucosaminyltransferase (MNSERGALTg)
   udp-n-acetyl-d-glucosamine + nmser -> udp c9h11n2o12p2 + n2mser  (Golgi apparatus)
   Genes: Mgat5b

19. CMP-N-acetylneuraminate:beta-D-galactosyl-(1->4)-N-acetyl-beta-D-glucosamine alpha-(2->6)-N-acetylneuraminyltransferase (ST6GALGNFTg)
   cmp-n-acetylneuraminate + galactosyl, n-acetylglucosaminyl, fucosyl-polypeptide -> cmp c9h12n3o8p + n-acetylneuraminate, galactosyl, n-acetylglucosaminyl, fucosyl-polypeptide  (Golgi apparatus)
   Genes: St6gal1 or St6gal2

20. Dolichyl beta-D-glucosyl phosphate flippase (CHO) (DOLGLCP_ter)
   dolichyl beta-d-glucosyl phosphate [cytosol] -> dolichyl beta-d-glucosyl phosphate [endoplasmic reticulum]

21. Dolichyl-beta-D-glucosyl-phosphate dolichylphosphohydrolase (CHO) (DOLGPP_er)
   h2o + dolichyl beta-d-glucosyl phosphate -> H+ + d-glucose + dolichyl phosphate(2-)  (endoplasmic reticulum)

22. dolichol phosphate flippase (CHO) (DOLP_ter)
   dolichyl phosphate(2-) [endoplasmic reticulum] -> dolichyl phosphate(2-) [cytosol]

23. Dolichyl-phosphate D-mannosyltransferase (CHO) (DOLPMT)
   gdp-d-mannose + dolichyl phosphate(2-) -> gdp c10h12n5o11p2 + dolichyl phosphate d-mannose  (cytosol)
   Genes: Dpm3 and Dpm2 and Dpm1

24. dolichol-phosphate mannose flippase (CHO) (DOLMANP_ter)
   dolichyl phosphate d-mannose [cytosol] -> dolichyl phosphate d-mannose [endoplasmic reticulum]

25. UDPglucose:dolichyl-phosphate beta-D-glucosyltransferase (CHO) (UDPDOLPT), EC 2.4.1.117
   dolichyl phosphate(2-) + udpglucose -> udp c9h11n2o12p2 + dolichyl beta-d-glucosyl phosphate  (cytosol)
   Genes: Alg5

26. decaprenyl-diphosphate synthase (DPPS), EC 2.5.1.91
   7 isopentenyl diphosphate + farnesyl diphosphate -> 7 diphosphate + all trans decaprenyl diphosphate  (cytosol)
   Genes: Pdss1 and Pdss2

27. farnesyltranstransferase (trans,trans,cis-geranylgeranyl diphosphate-generating) (FT), EC 2.5.1.-
   isopentenyl diphosphate + farnesyl diphosphate -> diphosphate + trans,trans,cis-geranylgeranyl diphosphate  (cytosol)
   Genes: Ggps1

28. (2E, 6E)-Farnesyl Diphosphate Synthase (HMR_1532)
   diphosphate + trans,trans,cis-geranylgeranyl diphosphate <-> dimethylallyl diphosphate + farnesyl diphosphate  (cytosol)
   Genes: Ggps1 or Fdps

Genes: Man2b1, Man2b2, LOC100756663, LOC100756951, LOC100766960, Hexa, Hexd, Manba, LOC103159932, A4galt, Dpm3, Dpm2, Dpm1, Pdss1, Pdss2, Ggps1, Alg11, LOC100765573, Galns, Glb1, Ctsa, Aga, Alg2, Fdps, Neu1, Alg5, Mgat5b, St6gal1, St6gal2